Cardiolipin Biosynthesis CL(16:0/16:1(9Z)/22:5(7Z,10Z,13Z,16Z,19Z)/14:0) (SMP0664277)

Organism: Rattus norvegicus
Category: Metabolite Pathway / Metabolic
Propagated by homology from SMP0223763

Description:
Cardiolipin (CL) is an important component of the inner mitochondrial membrane where it constitutes about 20% of the total lipid composition. It is essential for the optimal function of numerous enzymes that are involved in mitochondrial energy metabolism (Wikipedia). Cardiolipin biosynthesis occurs mainly in the mitochondria, but there also exists an alternative synthesis route for CDP-diacylglycerol that takes place in the endoplasmic reticulum. This second route may supplement this pathway. All membrane-localized enzymes are coloured dark green in the image. First, dihydroxyacetone phosphate (or glycerone phosphate) from glycolysis is used by the cytosolic enzyme glycerol-3-phosphate dehydrogenase [NAD(+)] to synthesize sn-glycerol 3-phosphate. Second, the mitochondrial outer membrane enzyme glycerol-3-phosphate acyltransferase esterifies an acyl-group to the sn-1 position of sn-glycerol 3-phosphate to form 1-acyl-sn-glycerol 3-phosphate (lysophosphatidic acid or LPA). Third, the enzyme 1-acyl-sn-glycerol-3-phosphate acyltransferase converts LPA into phosphatidic acid (PA or 1,2-diacyl-sn-glycerol 3-phosphate) by esterifying an acyl-group to the sn-2 position of the glycerol backbone. PA is then transferred to the inner mitochondrial membrane to continue cardiolipin synthesis. Fourth, magnesium-dependent phosphatidate cytidylyltransferase catalyzes the conversion of PA into CDP-diacylglycerol. Fifth, CDP-diacylglycerol--glycerol-3-phosphate 3-phosphatidyltransferase synthesizes phosphatidylglycerophosphate (PGP). Sixth, phosphatidylglycerophosphatase and protein-tyrosine phosphatase dephosphorylates PGP to form phosphatidylglycerol (PG). Last, cardiolipin synthase catalyzes the synthesis of cardiolipin by transferring a phosphatidyl group from a second CDP-diacylglycerol to PG. It requires a divalent metal cation cofactor.

References:
PMID 15057822, PMID 22673903, PMID 15489334, PMID 15632090